pentose phosphate pathway (non-oxidative branch) II in an organism or community that the file does not name
Subsystem of GCA_000020225.1 (dienerlab/2026_strain_course), a genome-scale metabolic model of an organism or community that the file does not name. It holds 19 reactions and 4 genes.

reaction | equation | compartment | EC | gene rule | PMID
diphosphate:D-fructose-6-phosphate 1-phosphotransferase | PPi + D-fructose-6-phosphate → Phosphate + H+ + D-fructose-1,6-bisphosphate | cytosol | 2.7.1.90 | CP001071_1_1483 or CP001071_1_1676 | -
D-fructose-1,6-bisphosphate D-glyceraldehyde-3-phosphate-lyase (glycerone-phosphate-forming) | D-fructose-1,6-bisphosphate ⇌ Glycerone-phosphate + Glyceraldehyde3-phosphate | cytosol | 4.1.2.13 | CP001071_1_726 | -
Sedoheptulose 1,7-bisphosphate D-glyceraldehyde-3-phosphate-lyase | Sedoheptulose 1,7-bisphosphate ⇌ Glycerone-phosphate + D-Erythrose4-phosphate | cytosol | 4.1.2.13 | CP001071_1_726 | -
D-Fructose 1-phosphate D-glyceraldehyde-3-phosphate-lyase | D-fructose-1-phosphate ⇌ Glycerone-phosphate + D-Glyceraldehyde | cytosol | 4.1.2.13 | CP001071_1_726 | -
beta-D-fructose-1,6-bisphosphate D-glyceraldehyde-3-phosphate-lyase (glycerone-phosphate-forming) | 1,6-di-O-phosphonato-beta-D-fructofuranose ⇌ Glycerone-phosphate + Glyceraldehyde3-phosphate | cytosol | 4.1.2.13 | CP001071_1_726 | -
D-Fructose 6-phosphate:D-glyceraldehyde-3-phosphate glycolaldehyde transferase | D-fructose-6-phosphate + Glyceraldehyde3-phosphate ⇌ D-Xylulose5-phosphate + D-Erythrose4-phosphate | cytosol | 2.2.1.1 | CP001071_1_533 | -
D-Ribulose-5-phosphate 3-epimerase | D-Ribulose5-phosphate ⇌ D-Xylulose5-phosphate | cytosol | 5.1.3.1 | - | -
Sedoheptulose-7-phosphate:D-glyceraldehyde-3-phosphate glycolaldehyde transferase | Glyceraldehyde3-phosphate + Sedoheptulose7-phosphate ⇌ ribose-5-phosphate + D-Xylulose5-phosphate | cytosol | 2.2.1.1 | CP001071_1_533 | -
D-ribose-5-phosphate aldose-ketose-isomerase | ribose-5-phosphate ⇌ D-Ribulose5-phosphate | cytosol | 5.3.1.6 | - | -
D-ribose-5-phosphate aldose-ketose-isomerase | alpha-D-Ribose 5-phosphate ⇌ D-Ribulose5-phosphate | cytosol | 5.3.1.6 | - | -
sedoheptulose-7-phosphate:D-glyceraldehyde-3-phosphate glycolaldehydetransferase | ribose-5-phosphate + Aminofructose 6-phosphate ⇌ Sedoheptulose7-phosphate + Iminoerythrose 4-phosphate | cytosol | 2.2.1.1 | CP001071_1_533 | -
D-Sedoheptulose-7-phosphate:thiamin diphosphate glycolaldehydetransferase | TPP + Sedoheptulose7-phosphate ⇌ ribose-5-phosphate + 2-(1,2-Dihydroxyethyl)-TPP | cytosol | 2.2.1.1 | CP001071_1_533 | -
D-xylulose-5-phosphate:thiamin diphosphate glycolaldehydetransferase | TPP + D-Xylulose5-phosphate ⇌ Glyceraldehyde3-phosphate + 2-(1,2-Dihydroxyethyl)-TPP | cytosol | 2.2.1.1 | CP001071_1_533 | -
Sedoheptulose-7-phosphate:D-glyceraldehyde-3-phosphate glycolaldehyde transferase | Glyceraldehyde3-phosphate + Sedoheptulose7-phosphate ⇌ D-Xylulose5-phosphate + alpha-D-Ribose 5-phosphate | cytosol | 2.2.1.1 | CP001071_1_533 | -
beta-D-Fructose 6-phosphate:D-glyceraldehyde-3-phosphate glycolaldehyde transferase | Glyceraldehyde3-phosphate + 6-O-phosphonato-beta-D-fructofuranose ⇌ D-Xylulose5-phosphate + D-Erythrose4-phosphate | cytosol | 2.2.1.1 | CP001071_1_533 | -
sedoheptulose-7-phosphate:D-glyceraldehyde-3-phosphate glycolaldehydetransferase | Aminofructose 6-phosphate + alpha-D-Ribose 5-phosphate ⇌ Sedoheptulose7-phosphate + Iminoerythrose 4-phosphate | cytosol | 2.2.1.1 | CP001071_1_533 | -
D-Sedoheptulose-7-phosphate:thiamin diphosphate glycolaldehydetransferase | TPP + Sedoheptulose7-phosphate ⇌ 2-(1,2-Dihydroxyethyl)-TPP + alpha-D-Ribose 5-phosphate | cytosol | 2.2.1.1 | CP001071_1_533 | -
diphosphate:beta-D-fructose-6-phosphate 1-phosphotransferase | PPi + 6-O-phosphonato-beta-D-fructofuranose → Phosphate + H+ + 1,6-di-O-phosphonato-beta-D-fructofuranose | cytosol | 2.7.1.90 | CP001071_1_1483 or CP001071_1_1676 | -
Ribulose Phosphate 3 Epimerase | L-ribulose-5-phosphate ⇌ L-Xylulose 5-phosphate | cytosol | 5.1.3.1 | - | -